SQUALENE AND CHOLESTEROL SYNTHESIS in an organism or community that the file does not name
Subsystem of reduced_model_S4 (LewisLabUCSD/iCHO3K), a genome-scale metabolic model of an organism or community that the file does not name. It holds 6 reactions and 7 genes.

- H+ + NADPH + desmosterol; 3beta-cholesta-5,24-dien-3-ol => NADP+ + chsterol c in the endoplasmic reticulum. Desmosterol Reductase, encoded by Dhcr24.
- 2 H+ + 2 NADPH + hydroxymethylglutaryl coa c27h39n7o20p3s <=> 2 NADP+ + CoA + (r)-mevalonate; 3,5-dihydroxy-3-methylvaleric acid in the cytosol. Hydroxymethylglutaryl CoA reductase (ir) in cytosol, encoded by Hmgcr.
- atp c10h12n5o13p3 + (r)-mevalonate; 3,5-dihydroxy-3-methylvaleric acid => H+ + adp c10h12n5o10p2 + r 5 phosphomevalonate c6h10o7p in the cytosol. mevalonate kinase (atp) cytosol, encoded by Mvk.
- atp c10h12n5o13p3 + r 5 phosphomevalonate c6h10o7p => adp c10h12n5o10p2 + r 5 diphosphomevalonate c6h10o10p2 in the cytosol. phosphomevalonate kinase, cytosol, encoded by Pmvk.
- atp c10h12n5o13p3 + r 5 diphosphomevalonate c6h10o10p2 => co2 + phosphate + adp c10h12n5o10p2 + isopentenyl diphosphate in the cytosol. diphosphomevalonate decarboxylase, cytosol, encoded by Mvd.
- isopentenyl diphosphate <=> dimethylallyl diphosphate in the cytosol. isopentenyl-diphosphate D-isomerase (EC 5.3.3.2), encoded by Idi2 or Idi1.